1744.0 (lanl/friendlyNets): Streptomycin biosynthesis
Organism: Propionibacterium freudenreichii
7 reactions and 11 genes.
The model file names no subsystems; reactions are grouped by the subsystem or pathway that their identifiers have in BiGG, VMH, KEGG or MetaCyc, so a group may be only a fragment of its pathway.

reaction | equation | compartment | EC | gene rule | PMID
dTTP:alpha-D-glucose-1-phosphate thymidylyltransferase | Glucose-1-phosphate + TTP → PPi + dTDPglucose | cytosol | 2.7.7.24 | WP_060762106.1 | -
dTDPglucose 4,6-hydro-lyase | dTDPglucose → H2O + dTDP-4-oxo-6-deoxy-D-glucose | cytosol | 4.2.1.46 | WP_060762155.1 | -
dTDP-4-dehydro-6-deoxy-D-glucose 3,5-epimerase | dTDP-4-oxo-6-deoxy-D-glucose ⇌ dTDP-4-oxo-L-rhamnose | cytosol | 5.1.3.13 | WP_055344374.1 | -
dTDP-6-deoxy-L-mannose:NADP+ 4-oxidoreductase | dTDP-rhamnose + NADP ⇌ NADPH + H+ + dTDP-4-oxo-L-rhamnose | cytosol | 1.1.1.133 | WP_055344374.1 | -
1D-myo-inositol-3-phosphate lyase (isomerizing) | D-glucose-6-phosphate ⇌ Inositol 3-phosphate | cytosol | 5.5.1.4 | WP_013161826.1 | -
1D-myo-Inositol 3-phosphate phosphohydrolase | Inositol 3-phosphate + H2O → Phosphate + L-Inositol | cytosol | 3.1.3.25 | WP_060762316.1 | -
myo-Inositol:NAD+ 2-oxidoreductase | NAD + L-Inositol ⇌ 2-Inosose + NADH + H+ | cytosol | 1.1.1.18 | WP_013159955.1 or WP_230579926.1 or WP_269889589.1 or WP_080516168.1 or WP_013161748.1 or WP_060762321.1 | -